Pathway: Metabolic pathways - Mannheimia bovis (part 1 of 6)
KEGG pathway mbos01100
Organism: Mannheimia bovis (Prokaryotes > Bacteria > other Gammaproteobacteria > Mannheimia)
The steps and any description are KEGG's general ones. This genome's genes are matched to them by orthology.
Class: Pathway map

## Fatty acid biosynthesis, elongation (module M00083, complete in this genome)
1) Acetyl-[acyl-carrier protein] + Malonyl-[acyl-carrier protein] <=> Acetoacetyl-[acp]. Acetyl-[acyl-carrier protein] + Malonyl-[acyl-carrier protein] <=> Acetoacetyl-[acp] + CO2 + Acyl-carrier protein (R04355, EC 2.3.1.41). Catalysed by 3-oxoacyl-[acyl-carrier-protein] synthase I: fabB (ICJ55_04905).
2) Acetoacetyl-[acp] <=> (3R)-3-Hydroxybutanoyl-[acyl-carrier protein]. (3R)-3-Hydroxybutanoyl-[acyl-carrier protein] + NADP+ <=> Acetoacetyl-[acp] + NADPH + H+ (R04533, EC 1.1.1.100). Catalysed by 3-oxoacyl-[acyl-carrier protein] reductase: fabG (ICJ55_03410).
3) (3R)-3-Hydroxybutanoyl-[acyl-carrier protein] <=> But-2-enoyl-[acyl-carrier protein]. (3R)-3-Hydroxybutanoyl-[acyl-carrier protein] <=> But-2-enoyl-[acyl-carrier protein] + H2O (R04428, EC 4.2.1.59). Catalysed by 3-hydroxyacyl-[acyl-carrier protein] dehydratase / trans-2-decenoyl-[acyl-carrier protein] isomerase: fabA (ICJ55_03195); 3-hydroxyacyl-[acyl-carrier-protein] dehydratase: fabZ (ICJ55_08780).
4) But-2-enoyl-[acyl-carrier protein] <=> Butyryl-[acp]. Butyryl-[acp] + NAD+ <=> But-2-enoyl-[acyl-carrier protein] + NADH + H+ (R04429, EC 1.3.1.9). Catalysed by enoyl-[acyl-carrier protein] reductase I: ICJ55_08320. Alternatively: Butyryl-[acp] + NADP+ <=> But-2-enoyl-[acyl-carrier protein] + NADPH + H+ (R04430, EC 1.3.1.10). Catalysed by enoyl-[acyl-carrier protein] reductase I: ICJ55_08320.
5) Butyryl-[acp] + Malonyl-[acyl-carrier protein] <=> 3-Oxohexanoyl-[acp]. Butyryl-[acp] + Malonyl-[acyl-carrier protein] <=> 3-Oxohexanoyl-[acp] + CO2 + Acyl-carrier protein (R04952, EC 2.3.1.41). Catalysed by 3-oxoacyl-[acyl-carrier-protein] synthase I: fabB.
6) 3-Oxohexanoyl-[acp] <=> (3R)-3-Hydroxyhexanoyl-[acyl-carrier protein]. (3R)-3-Hydroxyhexanoyl-[acyl-carrier protein] + NADP+ <=> 3-Oxohexanoyl-[acp] + NADPH + H+ (R04953, EC 1.1.1.100). Catalysed by 3-oxoacyl-[acyl-carrier protein] reductase: fabG.
7) (3R)-3-Hydroxyhexanoyl-[acyl-carrier protein] <=> trans-Hex-2-enoyl-[acp]. (3R)-3-Hydroxyhexanoyl-[acyl-carrier protein] <=> trans-Hex-2-enoyl-[acp] + H2O (R04954, EC 4.2.1.59). Catalysed by 3-hydroxyacyl-[acyl-carrier protein] dehydratase / trans-2-decenoyl-[acyl-carrier protein] isomerase: fabA; 3-hydroxyacyl-[acyl-carrier-protein] dehydratase: fabZ.
8) trans-Hex-2-enoyl-[acp] <=> Hexanoyl-[acp]. Hexanoyl-[acp] + NAD+ <=> trans-Hex-2-enoyl-[acp] + NADH + H+ (R04955, EC 1.3.1.9). Catalysed by enoyl-[acyl-carrier protein] reductase I: ICJ55_08320. Alternatively: Hexanoyl-[acp] + NADP+ <=> trans-Hex-2-enoyl-[acp] + NADPH + H+ (R04956, EC 1.3.1.10). Catalysed by enoyl-[acyl-carrier protein] reductase I: ICJ55_08320.
9) Hexanoyl-[acp] + Malonyl-[acyl-carrier protein] <=> 3-Oxooctanoyl-[acp]. Hexanoyl-[acp] + Malonyl-[acyl-carrier protein] <=> 3-Oxooctanoyl-[acp] + CO2 + Acyl-carrier protein (R04957, EC 2.3.1.41). Catalysed by 3-oxoacyl-[acyl-carrier-protein] synthase I: fabB.
10) 3-Oxooctanoyl-[acp] <=> (3R)-3-Hydroxyoctanoyl-[acyl-carrier protein]. (3R)-3-Hydroxyoctanoyl-[acyl-carrier protein] + NADP+ <=> 3-Oxooctanoyl-[acp] + NADPH + H+ (R04536, EC 1.1.1.100). Catalysed by 3-oxoacyl-[acyl-carrier protein] reductase: fabG.
11) (3R)-3-Hydroxyoctanoyl-[acyl-carrier protein] <=> trans-Oct-2-enoyl-[acp]. (3R)-3-Hydroxyoctanoyl-[acyl-carrier protein] <=> trans-Oct-2-enoyl-[acp] + H2O (R04537, EC 4.2.1.59). Catalysed by 3-hydroxyacyl-[acyl-carrier protein] dehydratase / trans-2-decenoyl-[acyl-carrier protein] isomerase: fabA; 3-hydroxyacyl-[acyl-carrier-protein] dehydratase: fabZ.
12) trans-Oct-2-enoyl-[acp] <=> Octanoyl-[acp]. Octanoyl-[acp] + NAD+ <=> trans-Oct-2-enoyl-[acp] + NADH + H+ (R04958, EC 1.3.1.9). Catalysed by enoyl-[acyl-carrier protein] reductase I: ICJ55_08320. Alternatively: Octanoyl-[acp] + NADP+ <=> trans-Oct-2-enoyl-[acp] + NADPH + H+ (R04959, EC 1.3.1.10). Catalysed by enoyl-[acyl-carrier protein] reductase I: ICJ55_08320.
13) Octanoyl-[acp] + Malonyl-[acyl-carrier protein] <=> 3-Oxodecanoyl-[acp]. Octanoyl-[acp] + Malonyl-[acyl-carrier protein] <=> 3-Oxodecanoyl-[acp] + CO2 + Acyl-carrier protein (R04960, EC 2.3.1.41). Catalysed by 3-oxoacyl-[acyl-carrier-protein] synthase I: fabB.
14) 3-Oxodecanoyl-[acp] <=> (3R)-3-Hydroxydecanoyl-[acyl-carrier protein]. (3R)-3-Hydroxydecanoyl-[acyl-carrier protein] + NADP+ <=> 3-Oxodecanoyl-[acp] + NADPH (R04534, EC 1.1.1.100). Catalysed by 3-oxoacyl-[acyl-carrier protein] reductase: fabG.
15) (3R)-3-Hydroxydecanoyl-[acyl-carrier protein] <=> trans-Dec-2-enoyl-[acp]. (3R)-3-Hydroxydecanoyl-[acyl-carrier protein] <=> trans-Dec-2-enoyl-[acp] + H2O (R04535, EC 4.2.1.59). Catalysed by 3-hydroxyacyl-[acyl-carrier protein] dehydratase / trans-2-decenoyl-[acyl-carrier protein] isomerase: fabA; 3-hydroxyacyl-[acyl-carrier-protein] dehydratase: fabZ.
16) trans-Dec-2-enoyl-[acp] <=> Decanoyl-[acp]. Decanoyl-[acp] + NAD+ <=> trans-Dec-2-enoyl-[acp] + NADH + H+ (R04961, EC 1.3.1.9). Catalysed by enoyl-[acyl-carrier protein] reductase I: ICJ55_08320. Alternatively: Decanoyl-[acp] + NADP+ <=> trans-Dec-2-enoyl-[acp] + NADPH + H+ (R04962, EC 1.3.1.10). Catalysed by enoyl-[acyl-carrier protein] reductase I: ICJ55_08320.
17) Decanoyl-[acp] + Malonyl-[acyl-carrier protein] <=> 3-Oxododecanoyl-[acp]. Decanoyl-[acp] + Malonyl-[acyl-carrier protein] <=> 3-Oxododecanoyl-[acp] + CO2 + Acyl-carrier protein (R04963, EC 2.3.1.41). Catalysed by 3-oxoacyl-[acyl-carrier-protein] synthase I: fabB.
18) 3-Oxododecanoyl-[acp] <=> (3R)-3-Hydroxydodecanoyl-[acyl-carrier protein]. (3R)-3-Hydroxydodecanoyl-[acyl-carrier protein] + NADP+ <=> 3-Oxododecanoyl-[acp] + NADPH + H+ (R04964, EC 1.1.1.100). Catalysed by 3-oxoacyl-[acyl-carrier protein] reductase: fabG.
19) (3R)-3-Hydroxydodecanoyl-[acyl-carrier protein] <=> trans-Dodec-2-enoyl-[acp]. (3R)-3-Hydroxydodecanoyl-[acyl-carrier protein] <=> trans-Dodec-2-enoyl-[acp] + H2O (R04965, EC 4.2.1.59). Catalysed by 3-hydroxyacyl-[acyl-carrier protein] dehydratase / trans-2-decenoyl-[acyl-carrier protein] isomerase: fabA; 3-hydroxyacyl-[acyl-carrier-protein] dehydratase: fabZ.
20) trans-Dodec-2-enoyl-[acp] <=> Dodecanoyl-[acyl-carrier protein]. Dodecanoyl-[acyl-carrier protein] + NAD+ <=> trans-Dodec-2-enoyl-[acp] + NADH + H+ (R04724, EC 1.3.1.9). Catalysed by enoyl-[acyl-carrier protein] reductase I: ICJ55_08320. Alternatively: Dodecanoyl-[acyl-carrier protein] + NADP+ <=> trans-Dodec-2-enoyl-[acp] + NADPH + H+ (R04725, EC 1.3.1.10). Catalysed by enoyl-[acyl-carrier protein] reductase I: ICJ55_08320.
21) Dodecanoyl-[acyl-carrier protein] + Malonyl-[acyl-carrier protein] <=> 3-Oxotetradecanoyl-[acp]. Dodecanoyl-[acyl-carrier protein] + Malonyl-[acyl-carrier protein] <=> 3-Oxotetradecanoyl-[acp] + CO2 + Acyl-carrier protein (R04726, EC 2.3.1.41). Catalysed by 3-oxoacyl-[acyl-carrier-protein] synthase I: fabB.
22) 3-Oxotetradecanoyl-[acp] <=> (3R)-3-Hydroxytetradecanoyl-[acyl-carrier protein]. (3R)-3-Hydroxytetradecanoyl-[acyl-carrier protein] + NADP+ <=> 3-Oxotetradecanoyl-[acp] + NADPH + H+ (R04566, EC 1.1.1.100). Catalysed by 3-oxoacyl-[acyl-carrier protein] reductase: fabG.
23) (3R)-3-Hydroxytetradecanoyl-[acyl-carrier protein] <=> trans-Tetradec-2-enoyl-[acp]. (3R)-3-Hydroxytetradecanoyl-[acyl-carrier protein] <=> trans-Tetradec-2-enoyl-[acp] + H2O (R04568, EC 4.2.1.59). Catalysed by 3-hydroxyacyl-[acyl-carrier protein] dehydratase / trans-2-decenoyl-[acyl-carrier protein] isomerase: fabA; 3-hydroxyacyl-[acyl-carrier-protein] dehydratase: fabZ.
24) trans-Tetradec-2-enoyl-[acp] <=> Tetradecanoyl-[acp]. Tetradecanoyl-[acp] + NAD+ <=> trans-Tetradec-2-enoyl-[acp] + NADH + H+ (R04966, EC 1.3.1.9). Catalysed by enoyl-[acyl-carrier protein] reductase I: ICJ55_08320. Alternatively: Tetradecanoyl-[acp] + NADP+ <=> trans-Tetradec-2-enoyl-[acp] + NADPH + H+ (R04967, EC 1.3.1.10). Catalysed by enoyl-[acyl-carrier protein] reductase I: ICJ55_08320.
25) Tetradecanoyl-[acp] + Malonyl-[acyl-carrier protein] <=> 3-Oxohexadecanoyl-[acp]. Tetradecanoyl-[acp] + Malonyl-[acyl-carrier protein] <=> 3-Oxohexadecanoyl-[acp] + CO2 + Acyl-carrier protein (R04968, EC 2.3.1.41). Catalysed by 3-oxoacyl-[acyl-carrier-protein] synthase I: fabB.
26) 3-Oxohexadecanoyl-[acp] <=> (3R)-3-Hydroxypalmitoyl-[acyl-carrier protein]. (3R)-3-Hydroxypalmitoyl-[acyl-carrier protein] + NADP+ <=> 3-Oxohexadecanoyl-[acp] + NADPH + H+ (R04543, EC 1.1.1.100). Catalysed by 3-oxoacyl-[acyl-carrier protein] reductase: fabG.
27) (3R)-3-Hydroxypalmitoyl-[acyl-carrier protein] <=> trans-Hexadec-2-enoyl-[acp]. (3R)-3-Hydroxypalmitoyl-[acyl-carrier protein] <=> trans-Hexadec-2-enoyl-[acp] + H2O (R04544, EC 4.2.1.59). Catalysed by 3-hydroxyacyl-[acyl-carrier protein] dehydratase / trans-2-decenoyl-[acyl-carrier protein] isomerase: fabA; 3-hydroxyacyl-[acyl-carrier-protein] dehydratase: fabZ.
28) trans-Hexadec-2-enoyl-[acp] <=> Hexadecanoyl-[acp]. Hexadecanoyl-[acp] + NAD+ <=> trans-Hexadec-2-enoyl-[acp] + NADH + H+ (R04969, EC 1.3.1.9). Catalysed by enoyl-[acyl-carrier protein] reductase I: ICJ55_08320. Alternatively: Hexadecanoyl-[acp] + NADP+ <=> trans-Hexadec-2-enoyl-[acp] + NADPH + H+ (R04970, EC 1.3.1.10). Catalysed by enoyl-[acyl-carrier protein] reductase I: ICJ55_08320.

## Tetrahydrofolate biosynthesis, GTP => THF (module M00126, complete in this genome)
1) GTP <=> Formamidopyrimidine nucleoside triphosphate. GTP + H2O <=> Formamidopyrimidine nucleoside triphosphate (R00428, EC 3.5.4.16). Catalysed by GTP cyclohydrolase IA: folE (ICJ55_05915).
2) Formamidopyrimidine nucleoside triphosphate <=> 2,5-Diaminopyrimidine nucleoside triphosphate. Formamidopyrimidine nucleoside triphosphate + H2O <=> 2,5-Diaminopyrimidine nucleoside triphosphate + Formate (R05046, EC 3.5.4.16). Catalysed by GTP cyclohydrolase IA: folE.
3) 2,5-Diaminopyrimidine nucleoside triphosphate <=> 2,5-Diamino-6-(5'-triphosphoryl-3',4'-trihydroxy-2'-oxopentyl)-amino-4-oxopyrimidine (R05048, EC 3.5.4.16). Catalysed by GTP cyclohydrolase IA: folE.
4) 2,5-Diamino-6-(5'-triphosphoryl-3',4'-trihydroxy-2'-oxopentyl)-amino-4-oxopyrimidine <=> 7,8-Dihydroneopterin 3'-triphosphate. 7,8-Dihydroneopterin 3'-triphosphate + H2O <=> 2,5-Diamino-6-(5'-triphosphoryl-3',4'-trihydroxy-2'-oxopentyl)-amino-4-oxopyrimidine (R04639, EC 3.5.4.16). Catalysed by GTP cyclohydrolase IA: folE.
5) 7,8-Dihydroneopterin 3'-triphosphate <=> Dihydroneopterin phosphate. 7,8-Dihydroneopterin 3'-triphosphate + H2O <=> Dihydroneopterin phosphate + Diphosphate (R04638, EC 3.6.1.67). Catalysed by dihydroneopterin triphosphate diphosphatase: nudB (ICJ55_04785).
6) Dihydroneopterin phosphate <=> 7,8-Dihydroneopterin. Reaction R04621. No gene is listed for this step.
* Alternative to steps 5-6: 7,8-Dihydroneopterin 3'-triphosphate <=> 7,8-Dihydroneopterin. 7,8-Dihydroneopterin 3'-triphosphate + 3 H2O <=> 7,8-Dihydroneopterin + 3 Orthophosphate (R04620, EC 3.1.3.1). Catalysed by alkaline phosphatase: ICJ55_01445.
7) 7,8-Dihydroneopterin <=> 6-(Hydroxymethyl)-7,8-dihydropterin. 7,8-Dihydroneopterin <=> Glycolaldehyde + 6-(Hydroxymethyl)-7,8-dihydropterin (R03504, EC 4.1.2.25). Catalysed by 7,8-dihydroneopterin aldolase/epimerase/oxygenase: folB (ICJ55_05955).
8) 6-(Hydroxymethyl)-7,8-dihydropterin <=> 6-Hydroxymethyl-7,8-dihydropterin diphosphate. ATP + 6-(Hydroxymethyl)-7,8-dihydropterin <=> AMP + 6-Hydroxymethyl-7,8-dihydropterin diphosphate (R03503, EC 2.7.6.3). Catalysed by 2-amino-4-hydroxy-6-hydroxymethyldihydropteridine diphosphokinase: folK (ICJ55_05145).
9) From the product of step 7: 6-(Hydroxymethyl)-7,8-dihydropterin <=> Dihydropteroate. 6-(Hydroxymethyl)-7,8-dihydropterin + 4-Aminobenzoate <=> Dihydropteroate + H2O (R03066, EC 2.5.1.15). Catalysed by dihydropteroate synthase: folP (ICJ55_03765).
10) From the product of step 8: 6-Hydroxymethyl-7,8-dihydropterin diphosphate <=> Dihydropteroate. 6-Hydroxymethyl-7,8-dihydropterin diphosphate + 4-Aminobenzoate <=> Diphosphate + Dihydropteroate (R03067, EC 2.5.1.15). Catalysed by dihydropteroate synthase: folP.
11) Dihydropteroate <=> Dihydrofolate. ATP + Dihydropteroate + L-Glutamate <=> ADP + Orthophosphate + Dihydrofolate (R02237, EC 6.3.2.12, 6.3.2.17). Catalysed by dihydrofolate synthase / folylpolyglutamate synthase: folC (ICJ55_07760).
12) Dihydrofolate <=> Tetrahydrofolate. Tetrahydrofolate + NAD+ <=> Dihydrofolate + NADH + H+ (R00936, EC 1.5.1.3). Catalysed by dihydrofolate reductase: ICJ55_08895. Alternatively: Tetrahydrofolate + NADP+ <=> Dihydrofolate + NADPH + H+ (R00939, EC 1.5.1.3). Catalysed by dihydrofolate reductase: ICJ55_08895.

## De novo purine biosynthesis, PRPP + glutamine => IMP (module M00048, complete in this genome)
1) 5-Phospho-alpha-D-ribose 1-diphosphate + L-Glutamine <=> 5-Phosphoribosylamine. 5-Phosphoribosylamine + Diphosphate + L-Glutamate <=> L-Glutamine + 5-Phospho-alpha-D-ribose 1-diphosphate + H2O (R01072, EC 2.4.2.14). Catalysed by amidophosphoribosyltransferase: purF (ICJ55_06360).
2) 5-Phosphoribosylamine <=> 5'-Phosphoribosylglycinamide. ATP + 5-Phosphoribosylamine + Glycine <=> ADP + Orthophosphate + 5'-Phosphoribosylglycinamide (R04144, EC 6.3.4.13). Catalysed by phosphoribosylamine---glycine ligase: purD (ICJ55_04985).
3) 5'-Phosphoribosylglycinamide <=> 5'-Phosphoribosyl-N-formylglycinamide. 10-Formyltetrahydrofolate + 5'-Phosphoribosylglycinamide <=> Tetrahydrofolate + 5'-Phosphoribosyl-N-formylglycinamide (R04325, EC 2.1.2.2). Catalysed by phosphoribosylglycinamide formyltransferase 1: purN (ICJ55_05510). Alternatively: Formate + ATP + 5'-Phosphoribosylglycinamide <=> ADP + Orthophosphate + 5'-Phosphoribosyl-N-formylglycinamide (R06974, EC 6.3.1.21). Catalysed by phosphoribosylglycinamide formyltransferase 2: purT (ICJ55_09700).
4) 5'-Phosphoribosyl-N-formylglycinamide <=> 2-(Formamido)-N1-(5'-phosphoribosyl)acetamidine. ATP + 5'-Phosphoribosyl-N-formylglycinamide + L-Glutamine + H2O <=> ADP + Orthophosphate + 2-(Formamido)-N1-(5'-phosphoribosyl)acetamidine + L-Glutamate (R04463, EC 6.3.5.3). Catalysed by phosphoribosylformylglycinamidine synthase: purL (ICJ55_02060).
5) 2-(Formamido)-N1-(5'-phosphoribosyl)acetamidine <=> Aminoimidazole ribotide. ATP + 2-(Formamido)-N1-(5'-phosphoribosyl)acetamidine <=> ADP + Orthophosphate + Aminoimidazole ribotide (R04208, EC 6.3.3.1). Catalysed by phosphoribosylformylglycinamidine cyclo-ligase: purM (ICJ55_09890).
6) Aminoimidazole ribotide <=> 5-Carboxyamino-1-(5-phospho-D-ribosyl)imidazole. ATP + Aminoimidazole ribotide + HCO3- <=> ADP + Orthophosphate + 5-Carboxyamino-1-(5-phospho-D-ribosyl)imidazole (R07404, EC 6.3.4.18). Catalysed by 5-(carboxyamino)imidazole ribonucleotide synthase: purK (ICJ55_07615).
7) 5-Carboxyamino-1-(5-phospho-D-ribosyl)imidazole <=> 1-(5-Phospho-D-ribosyl)-5-amino-4-imidazolecarboxylate (R07405, EC 5.4.99.18). Catalysed by 5-(carboxyamino)imidazole ribonucleotide mutase: purE (ICJ55_07625).
8) 1-(5-Phospho-D-ribosyl)-5-amino-4-imidazolecarboxylate <=> 1-(5'-Phosphoribosyl)-5-amino-4-(N-succinocarboxamide)-imidazole. ATP + 1-(5-Phospho-D-ribosyl)-5-amino-4-imidazolecarboxylate + L-Aspartate <=> ADP + Orthophosphate + 1-(5'-Phosphoribosyl)-5-amino-4-(N-succinocarboxamide)-imidazole (R04591, EC 6.3.2.6). Catalysed by phosphoribosylaminoimidazole-succinocarboxamide synthase: ICJ55_03920.
9) 1-(5'-Phosphoribosyl)-5-amino-4-(N-succinocarboxamide)-imidazole <=> 1-(5'-Phosphoribosyl)-5-amino-4-imidazolecarboxamide. 1-(5'-Phosphoribosyl)-5-amino-4-(N-succinocarboxamide)-imidazole <=> Fumarate + 1-(5'-Phosphoribosyl)-5-amino-4-imidazolecarboxamide (R04559, EC 4.3.2.2). Catalysed by adenylosuccinate lyase: purB (ICJ55_06735).
10) 1-(5'-Phosphoribosyl)-5-amino-4-imidazolecarboxamide <=> 1-(5'-Phosphoribosyl)-5-formamido-4-imidazolecarboxamide. 10-Formyltetrahydrofolate + 1-(5'-Phosphoribosyl)-5-amino-4-imidazolecarboxamide <=> Tetrahydrofolate + 1-(5'-Phosphoribosyl)-5-formamido-4-imidazolecarboxamide (R04560, EC 2.1.2.3). Catalysed by phosphoribosylaminoimidazolecarboxamide formyltransferase / IMP cyclohydrolase: purH (ICJ55_06125).
11) 1-(5'-Phosphoribosyl)-5-formamido-4-imidazolecarboxamide <=> IMP. IMP + H2O <=> 1-(5'-Phosphoribosyl)-5-formamido-4-imidazolecarboxamide (R01127, EC 3.5.4.10). Catalysed by phosphoribosylaminoimidazolecarboxamide formyltransferase / IMP cyclohydrolase: purH.

## Pentose phosphate pathway (Pentose phosphate cycle) (module M00004, complete in this genome)
1) beta-D-Glucose 6-phosphate <=> D-Glucono-1,5-lactone 6-phosphate. beta-D-Glucose 6-phosphate + NADP+ <=> D-Glucono-1,5-lactone 6-phosphate + NADPH + H+ (R02736, EC 1.1.1.363, 1.1.1.49). Catalysed by glucose-6-phosphate 1-dehydrogenase: ICJ55_00550. Alternatively: beta-D-Glucose 6-phosphate + NAD+ <=> D-Glucono-1,5-lactone 6-phosphate + NADH + H+ (R10907, EC 1.1.1.363). Catalysed by glucose-6-phosphate 1-dehydrogenase: ICJ55_00550.
2) D-Glucono-1,5-lactone 6-phosphate <=> 6-Phospho-D-gluconate. D-Glucono-1,5-lactone 6-phosphate + H2O <=> 6-Phospho-D-gluconate (R02035, EC 3.1.1.31). Catalysed by 6-phosphogluconolactonase: pgl (ICJ55_00545).
3) 6-Phospho-D-gluconate <=> D-Ribulose 5-phosphate. 6-Phospho-D-gluconate + NADP+ <=> D-Ribulose 5-phosphate + CO2 + NADPH + H+ (R01528, EC 1.1.1.44). Catalysed by 6-phosphogluconate dehydrogenase: gnd (ICJ55_00525). Alternatively: 6-Phospho-D-gluconate + NAD+ <=> D-Ribulose 5-phosphate + CO2 + NADH + H+ (R10221, EC 1.1.1.343). Catalysed by 6-phosphogluconate dehydrogenase: gnd.
4) D-Ribulose 5-phosphate <=> D-Xylulose 5-phosphate (R01529, EC 5.1.3.1). Catalysed by ribulose-phosphate 3-epimerase: rpe (ICJ55_00870).
5) From the product of step 3: D-Ribulose 5-phosphate <=> D-Ribose 5-phosphate. D-Ribose 5-phosphate <=> D-Ribulose 5-phosphate (R01056, EC 5.3.1.6). Catalysed by ribose 5-phosphate isomerase A: rpiA (ICJ55_01055).
6) D-Ribose 5-phosphate + D-Xylulose 5-phosphate <=> Sedoheptulose 7-phosphate + D-Glyceraldehyde 3-phosphate. Sedoheptulose 7-phosphate + D-Glyceraldehyde 3-phosphate <=> D-Ribose 5-phosphate + D-Xylulose 5-phosphate (R01641, EC 2.2.1.1). Catalysed by transketolase: tkt (ICJ55_09325).
7) Sedoheptulose 7-phosphate + D-Glyceraldehyde 3-phosphate <=> D-Erythrose 4-phosphate + D-Fructose 6-phosphate (R08575, EC 2.2.1.2). Catalysed by transaldolase: tal (ICJ55_04075).
8) D-Erythrose 4-phosphate + D-Xylulose 5-phosphate <=> D-Fructose 6-phosphate + D-Glyceraldehyde 3-phosphate. D-Fructose 6-phosphate + D-Glyceraldehyde 3-phosphate <=> D-Erythrose 4-phosphate + D-Xylulose 5-phosphate (R01067, EC 2.2.1.1). Catalysed by transketolase: tkt.
9) D-Fructose 6-phosphate <=> alpha-D-Glucose 6-phosphate. alpha-D-Glucose 6-phosphate <=> D-Fructose 6-phosphate (R13199, EC 5.3.1.9). Catalysed by glucose-6-phosphate isomerase: pgi (ICJ55_05285).
10) alpha-D-Glucose 6-phosphate <=> beta-D-Glucose 6-phosphate (R02739, EC 5.1.3.15, 5.3.1.9). Catalysed by glucose-6-phosphate 1-epimerase: ICJ55_00820; glucose-6-phosphate isomerase: pgi.

## Citrate cycle (TCA cycle, Krebs cycle) (module M00009, complete in this genome)
1) Acetyl-CoA + Oxaloacetate <=> Citrate. Citrate + CoA <=> Acetyl-CoA + H2O + Oxaloacetate (R00351, EC 2.3.3.1). Catalysed by citrate synthase: ICJ55_07815.
2) Citrate <=> Isocitrate. Citrate <=> cis-Aconitate + H2O (R01325, EC 4.2.1.3). Catalysed by aconitate hydratase 2 / 2-methylisocitrate dehydratase: acnB (ICJ55_07825). Then: Isocitrate <=> cis-Aconitate + H2O (R01900, EC 4.2.1.3). Catalysed by aconitate hydratase 2 / 2-methylisocitrate dehydratase: acnB. Alternatively: Citrate <=> Isocitrate (R01324, EC 4.2.1.3). Catalysed by aconitate hydratase 2 / 2-methylisocitrate dehydratase: acnB.
3) Isocitrate <=> 2-Oxoglutarate. Isocitrate + NADP+ <=> Oxalosuccinate + NADPH + H+ (R01899, EC 1.1.1.42). Catalysed by isocitrate dehydrogenase: icd (ICJ55_07820). Then: Oxalosuccinate <=> 2-Oxoglutarate + CO2 (R00268, EC 1.1.1.42). Catalysed by isocitrate dehydrogenase: icd. Alternatively: Isocitrate + NADP+ <=> 2-Oxoglutarate + CO2 + NADPH + H+ (R00267, EC 1.1.1.42). Catalysed by isocitrate dehydrogenase: icd.
4) 2-Oxoglutarate + Enzyme N6-(lipoyl)lysine => [Dihydrolipoyllysine-residue succinyltransferase] S-succinyldihydrolipoyllysine. 2-Oxoglutarate + Thiamin diphosphate <=> 3-Carboxy-1-hydroxypropyl-ThPP + CO2 (R00621, EC 1.2.4.2). Catalysed by 2-oxoglutarate dehydrogenase E1 component: sucA (ICJ55_08520). Then: 3-Carboxy-1-hydroxypropyl-ThPP + Enzyme N6-(lipoyl)lysine <=> [Dihydrolipoyllysine-residue succinyltransferase] S-succinyldihydrolipoyllysine + Thiamin diphosphate (R03316, EC 1.2.4.2). Catalysed by 2-oxoglutarate dehydrogenase E1 component: sucA. Alternatively: 2-Oxoglutarate + Enzyme N6-(lipoyl)lysine <=> [Dihydrolipoyllysine-residue succinyltransferase] S-succinyldihydrolipoyllysine + CO2 (R01700, EC 1.2.4.2). Catalysed by 2-oxoglutarate dehydrogenase E1 component: sucA.
5) [Dihydrolipoyllysine-residue succinyltransferase] S-succinyldihydrolipoyllysine => Succinyl-CoA + Enzyme N6-(dihydrolipoyl)lysine. Succinyl-CoA + Enzyme N6-(dihydrolipoyl)lysine <=> CoA + [Dihydrolipoyllysine-residue succinyltransferase] S-succinyldihydrolipoyllysine (R02570, EC 2.3.1.61). Catalysed by 2-oxoglutarate dehydrogenase E2 component (dihydrolipoamide succinyltransferase): odhB (ICJ55_08525).
6) Enzyme N6-(dihydrolipoyl)lysine <=> Enzyme N6-(lipoyl)lysine. Enzyme N6-(dihydrolipoyl)lysine + NAD+ <=> Enzyme N6-(lipoyl)lysine + NADH + H+ (R07618, EC 1.8.1.4). Catalysed by dihydrolipoyl dehydrogenase: lpdA (ICJ55_06830).
7) Succinyl-CoA <=> Succinate. ATP + Succinate + CoA <=> ADP + Orthophosphate + Succinyl-CoA (R00405, EC 6.2.1.5). Catalysed by succinyl-CoA synthetase alpha subunit: sucD (ICJ55_08535); succinyl-CoA synthetase beta subunit: sucC (ICJ55_08530).
8) Succinate <=> Fumarate. Quinone + Succinate <=> Hydroquinone + Fumarate (R02164, EC 1.3.5.1). Catalysed by succinate dehydrogenase flavoprotein subunit: frdA (ICJ55_02610); succinate dehydrogenase iron-sulfur subunit: ICJ55_02615; succinate dehydrogenase subunit C: frdC (ICJ55_02620); succinate dehydrogenase subunit D: frdD (ICJ55_02625).
9) Fumarate <=> (S)-Malate. (S)-Malate <=> Fumarate + H2O (R01082, EC 4.2.1.2). Catalysed by fumarate hydratase, class II: fumC (ICJ55_02675).
10) (S)-Malate <=> Oxaloacetate. (S)-Malate + NAD+ <=> Oxaloacetate + NADH + H+ (R00342, EC 1.1.1.37). Catalysed by malate dehydrogenase: mdh (ICJ55_10585).

## Valine/isoleucine biosynthesis, pyruvate => valine / 2-oxobutanoate => isoleucine (module M00019, complete in this genome)
1) Pyruvate <=> (S)-2-Acetolactate. (S)-2-Acetolactate + CO2 <=> 2 Pyruvate (R00226, EC 2.2.1.6). Catalysed by acetolactate synthase I/II/III large subunit: ICJ55_04625, ICJ55_07940; acetolactate synthase I/III small subunit: ilvN (ICJ55_07945); acetolactate synthase II small subunit: ilvM (ICJ55_04620).
2) (S)-2-Acetolactate <=> 3-Hydroxy-3-methyl-2-oxobutanoic acid (R05071, EC 1.1.1.86). Catalysed by ketol-acid reductoisomerase: ilvC (ICJ55_03915).
3) 3-Hydroxy-3-methyl-2-oxobutanoic acid => (R)-2,3-Dihydroxy-3-methylbutanoate. (R)-2,3-Dihydroxy-3-methylbutanoate + NADP+ <=> 3-Hydroxy-3-methyl-2-oxobutanoic acid + NADPH + H+ (R04440, EC 1.1.1.86). Catalysed by ketol-acid reductoisomerase: ilvC.
* Alternative to steps 2-3: (S)-2-Acetolactate => (R)-2,3-Dihydroxy-3-methylbutanoate. (R)-2,3-Dihydroxy-3-methylbutanoate + NADP+ <=> (S)-2-Acetolactate + NADPH + H+ (R04439, EC 1.1.1.86). Catalysed by ketol-acid reductoisomerase: ilvC.
4) (R)-2,3-Dihydroxy-3-methylbutanoate <=> 3-Methyl-2-oxobutanoic acid. (R)-2,3-Dihydroxy-3-methylbutanoate <=> 3-Methyl-2-oxobutanoic acid + H2O (R04441, EC 4.2.1.9). Catalysed by dihydroxy-acid dehydratase: ilvD (ICJ55_05985).
5) 3-Methyl-2-oxobutanoic acid <=> L-Valine. L-Valine + 2-Oxoglutarate <=> 3-Methyl-2-oxobutanoic acid + L-Glutamate (R01214, EC 2.6.1.42). Catalysed by branched-chain amino acid aminotransferase: ICJ55_05240.
6) New starting compound: 2-Oxobutanoate <=> (S)-2-Aceto-2-hydroxybutanoate. Pyruvate + 2-Oxobutanoate <=> (S)-2-Aceto-2-hydroxybutanoate + CO2 (R08648, EC 2.2.1.6). Catalysed by acetolactate synthase I/II/III large subunit: ICJ55_04625, ICJ55_07940; acetolactate synthase I/III small subunit: ilvN; acetolactate synthase II small subunit: ilvM.
7) (S)-2-Aceto-2-hydroxybutanoate <=> (R)-3-Hydroxy-3-methyl-2-oxopentanoate (R05069, EC 1.1.1.86). Catalysed by ketol-acid reductoisomerase: ilvC.
8) (R)-3-Hydroxy-3-methyl-2-oxopentanoate => (R)-2,3-Dihydroxy-3-methylpentanoate. (R)-2,3-Dihydroxy-3-methylpentanoate + NADP+ <=> (R)-3-Hydroxy-3-methyl-2-oxopentanoate + NADPH + H+ (R05068, EC 1.1.1.86). Catalysed by ketol-acid reductoisomerase: ilvC.
9) (R)-2,3-Dihydroxy-3-methylpentanoate <=> (S)-3-Methyl-2-oxopentanoic acid. (R)-2,3-Dihydroxy-3-methylpentanoate <=> (S)-3-Methyl-2-oxopentanoic acid + H2O (R05070, EC 4.2.1.9). Catalysed by dihydroxy-acid dehydratase: ilvD.
10) (S)-3-Methyl-2-oxopentanoic acid <=> L-Isoleucine. L-Isoleucine + 2-Oxoglutarate <=> (S)-3-Methyl-2-oxopentanoic acid + L-Glutamate (R02199, EC 2.6.1.42). Catalysed by branched-chain amino acid aminotransferase: ICJ55_05240.

## Histidine biosynthesis, PRPP => histidine (module M00026, complete in this genome)
1) 5-Phospho-alpha-D-ribose 1-diphosphate <=> 1-(5-Phospho-D-ribosyl)-ATP. 1-(5-Phospho-D-ribosyl)-ATP + Diphosphate <=> ATP + 5-Phospho-alpha-D-ribose 1-diphosphate (R01071, EC 2.4.2.17). Catalysed by ATP phosphoribosyltransferase: hisG (ICJ55_03925).
2) 1-(5-Phospho-D-ribosyl)-ATP <=> Phosphoribosyl-AMP. 1-(5-Phospho-D-ribosyl)-ATP + H2O <=> Phosphoribosyl-AMP + Diphosphate (R04035, EC 3.6.1.31). Catalysed by phosphoribosyl-AMP cyclohydrolase / phosphoribosyl-ATP pyrophosphohydrolase: ICJ55_00575.
3) Phosphoribosyl-AMP <=> 5-(5-Phospho-D-ribosylaminoformimino)-1-(5-phosphoribosyl)-imidazole-4-carboxamide. Phosphoribosyl-AMP + H2O <=> 5-(5-Phospho-D-ribosylaminoformimino)-1-(5-phosphoribosyl)-imidazole-4-carboxamide (R04037, EC 3.5.4.19). Catalysed by phosphoribosyl-AMP cyclohydrolase / phosphoribosyl-ATP pyrophosphohydrolase: ICJ55_00575.
4) 5-(5-Phospho-D-ribosylaminoformimino)-1-(5-phosphoribosyl)-imidazole-4-carboxamide <=> N-(5'-Phospho-D-1'-ribulosylformimino)-5-amino-1-(5''-phospho-D-ribosyl)-4-imidazolecarboxamide (R04640, EC 5.3.1.16). Catalysed by phosphoribosylformimino-5-aminoimidazole carboxamide ribotide isomerase: hisA (ICJ55_00590).
5) N-(5'-Phospho-D-1'-ribulosylformimino)-5-amino-1-(5''-phospho-D-ribosyl)-4-imidazolecarboxamide <=> D-erythro-1-(Imidazol-4-yl)glycerol 3-phosphate. N-(5'-Phospho-D-1'-ribulosylformimino)-5-amino-1-(5''-phospho-D-ribosyl)-4-imidazolecarboxamide + L-Glutamine <=> D-erythro-1-(Imidazol-4-yl)glycerol 3-phosphate + 1-(5'-Phosphoribosyl)-5-amino-4-imidazolecarboxamide + L-Glutamate (R04558, EC 4.3.2.10). Catalysed by imidazole glycerol-phosphate synthase subunit HisF: hisF (ICJ55_00585); imidazole glycerol-phosphate synthase subunit HisH: hisH (ICJ55_00595).
6) D-erythro-1-(Imidazol-4-yl)glycerol 3-phosphate <=> 3-(Imidazol-4-yl)-2-oxopropyl phosphate. D-erythro-1-(Imidazol-4-yl)glycerol 3-phosphate <=> 3-(Imidazol-4-yl)-2-oxopropyl phosphate + H2O (R03457, EC 4.2.1.19). Catalysed by imidazoleglycerol-phosphate dehydratase / histidinol-phosphatase: hisB (ICJ55_00605).
7) 3-(Imidazol-4-yl)-2-oxopropyl phosphate <=> L-Histidinol phosphate. L-Histidinol phosphate + 2-Oxoglutarate <=> 3-(Imidazol-4-yl)-2-oxopropyl phosphate + L-Glutamate (R03243, EC 2.6.1.9). Catalysed by histidinol-phosphate aminotransferase: hisC (ICJ55_00610), ICJ55_07460.
8) L-Histidinol phosphate <=> L-Histidinol. L-Histidinol phosphate + H2O <=> L-Histidinol + Orthophosphate (R03013, EC 3.1.3.15). Catalysed by imidazoleglycerol-phosphate dehydratase / histidinol-phosphatase: hisB; histidinol-phosphatase (PHP family): ICJ55_00580.
9) L-Histidinol <=> L-Histidinal. L-Histidinol + NAD+ <=> L-Histidinal + NADH + H+ (R03012, EC 1.1.1.23). Catalysed by histidinol dehydrogenase: hisD (ICJ55_00445).
10) L-Histidinal <=> L-Histidine. L-Histidinal + H2O + NAD+ <=> L-Histidine + NADH + H+ (R01163, EC 1.1.1.23). Catalysed by histidinol dehydrogenase: hisD.

## KDO2-lipid A biosynthesis, Raetz pathway, LpxL-LpxM type (module M00060, complete in this genome)
1) UDP-N-acetyl-alpha-D-glucosamine <=> UDP-3-O-(3-hydroxytetradecanoyl)-N-acetylglucosamine. (3R)-3-Hydroxytetradecanoyl-[acyl-carrier protein] + UDP-N-acetyl-alpha-D-glucosamine <=> Acyl-carrier protein + UDP-3-O-(3-hydroxytetradecanoyl)-N-acetylglucosamine (R04567, EC 2.3.1.129). Catalysed by UDP-N-acetylglucosamine acyltransferase: lpxA (ICJ55_08785).
2) UDP-3-O-(3-hydroxytetradecanoyl)-N-acetylglucosamine <=> UDP-3-O-(3-hydroxytetradecanoyl)-D-glucosamine. UDP-3-O-(3-hydroxytetradecanoyl)-N-acetylglucosamine + H2O <=> UDP-3-O-(3-hydroxytetradecanoyl)-D-glucosamine + Acetate (R04587, EC 3.5.1.108). Catalysed by UDP-3-O-[3-hydroxymyristoyl] N-acetylglucosamine deacetylase: lpxC (ICJ55_00345).
